A KEGG organism pathway
Organism: Shewanella halotolerans (Prokaryotes > Bacteria > other Gammaproteobacteria > Shewanella)
Derived from the reference map by orthology, which does not show that the pathway is active here.
Only part of this genome's gene assignments is listed here. (part 2 of 3)

## Reaction sequence 15 (genes listed for only part of it)
Step 3: 2-C-Methyl-D-erythritol 4-phosphate <=> 4-(Cytidine 5'-diphospho)-2-C-methyl-D-erythritol. 2-C-Methyl-D-erythritol 4-phosphate + CTP <=> 4-(Cytidine 5'-diphospho)-2-C-methyl-D-erythritol + Diphosphate (R05633, EC 2.7.7.60). Catalysed by 2-C-methyl-D-erythritol 4-phosphate cytidylyltransferase: ispD (K0H81_14020).
Step 4: 4-(Cytidine 5'-diphospho)-2-C-methyl-D-erythritol <=> 2-Phospho-4-(cytidine 5'-diphospho)-2-C-methyl-D-erythritol. 4-(Cytidine 5'-diphospho)-2-C-methyl-D-erythritol + ATP <=> 2-Phospho-4-(cytidine 5'-diphospho)-2-C-methyl-D-erythritol + ADP (R05634, EC 2.7.1.148). Catalysed by 4-diphosphocytidyl-2-C-methyl-D-erythritol kinase: ispE (K0H81_05060).
Step 5: 2-Phospho-4-(cytidine 5'-diphospho)-2-C-methyl-D-erythritol <=> 2-C-Methyl-D-erythritol 2,4-cyclodiphosphate. 2-Phospho-4-(cytidine 5'-diphospho)-2-C-methyl-D-erythritol <=> 2-C-Methyl-D-erythritol 2,4-cyclodiphosphate + CMP (R05637, EC 4.6.1.12). Catalysed by 2-C-methyl-D-erythritol 2,4-cyclodiphosphate synthase: ispF (K0H81_14015).
Step 6: 2-C-Methyl-D-erythritol 2,4-cyclodiphosphate <=> 1-Hydroxy-2-methyl-2-butenyl 4-diphosphate. 2-C-Methyl-D-erythritol 2,4-cyclodiphosphate + 2 Reduced ferredoxin <=> 1-Hydroxy-2-methyl-2-butenyl 4-diphosphate + H2O + 2 Oxidized ferredoxin (R08689, EC 1.17.7.1). Catalysed by (E)-4-hydroxy-3-methylbut-2-enyl-diphosphate synthase: ispG (K0H81_13600). Alternatively: 1-Hydroxy-2-methyl-2-butenyl 4-diphosphate + H2O + Oxidized flavodoxin <=> 2-C-Methyl-D-erythritol 2,4-cyclodiphosphate + Reduced flavodoxin (R10859, EC 1.17.7.3). Catalysed by (E)-4-hydroxy-3-methylbut-2-enyl-diphosphate synthase: ispG.
Step 7: 1-Hydroxy-2-methyl-2-butenyl 4-diphosphate <=> Isopentenyl diphosphate. 1-Hydroxy-2-methyl-2-butenyl 4-diphosphate + 2 Reduced ferredoxin + 2 H+ <=> Isopentenyl diphosphate + 2 Oxidized ferredoxin + H2O (R05884, EC 1.17.7.4). Catalysed by 4-hydroxy-3-methylbut-2-en-1-yl diphosphate reductase: ispH (K0H81_14605).
Step 8: Isopentenyl diphosphate <=> Dimethylallyl diphosphate. Reaction R01123.

## Reaction sequence 16 (genes listed for only part of it)
Step 1: L-Aspartate <=> 4-Phospho-L-aspartate. Reaction R00480 (lysC, thrA, K0H81_02695), as in step 1 of reaction sequence 10.
Step 2: 4-Phospho-L-aspartate <=> L-Aspartate 4-semialdehyde. Reaction R02291 (K0H81_08145), as in step 2 of reaction sequence 10.
Step 3: L-Aspartate 4-semialdehyde <=> (2S,4S)-4-Hydroxy-2,3,4,5-tetrahydrodipicolinate. L-Aspartate 4-semialdehyde + Pyruvate <=> (2S,4S)-4-Hydroxy-2,3,4,5-tetrahydrodipicolinate + H2O (R10147, EC 4.3.3.7). Catalysed by 4-hydroxy-tetrahydrodipicolinate synthase: dapA (K0H81_10510).
Step 4: (2S,4S)-4-Hydroxy-2,3,4,5-tetrahydrodipicolinate <=> 2,3,4,5-Tetrahydrodipicolinate. 2,3,4,5-Tetrahydrodipicolinate + NAD+ + H2O <=> (2S,4S)-4-Hydroxy-2,3,4,5-tetrahydrodipicolinate + NADH + H+ (R04198, EC 1.17.1.8). Catalysed by 4-hydroxy-tetrahydrodipicolinate reductase: dapB (K0H81_05425). Alternatively: 2,3,4,5-Tetrahydrodipicolinate + NADP+ + H2O <=> (2S,4S)-4-Hydroxy-2,3,4,5-tetrahydrodipicolinate + NADPH + H+ (R04199, EC 1.17.1.8). Catalysed by 4-hydroxy-tetrahydrodipicolinate reductase: dapB.
Step 5: 2,3,4,5-Tetrahydrodipicolinate <=> LL-2,6-Diaminoheptanedioate. Reaction R07613.
Step 6: LL-2,6-Diaminoheptanedioate <=> meso-2,6-Diaminoheptanedioate (R02735, EC 5.1.1.7). Catalysed by diaminopimelate epimerase: dapF (K0H81_01690).
Step 7: meso-2,6-Diaminoheptanedioate <=> L-Lysine. meso-2,6-Diaminoheptanedioate <=> L-Lysine + CO2 (R00451, EC 4.1.1.20). Catalysed by diaminopimelate decarboxylase: lysA (K0H81_01685).

## Reaction sequence 17 (genes listed for only part of it)
Step 1: D-Ribulose 1,5-bisphosphate <=> 2-Phosphoglycolate + 3-Phospho-D-glycerate. Reaction R03140.
Step 2: 2-Phosphoglycolate <=> Glycolate. 2-Phosphoglycolate + H2O <=> Glycolate + Orthophosphate (R01334, EC 3.1.3.18). Catalysed by phosphoglycolate phosphatase: K0H81_01155, K0H81_11875.
Step 3: Glycolate + Oxygen <=> Glyoxylate + Hydrogen peroxide. Reaction R00475.
Step 4: Hydrogen peroxide <=> Oxygen. 2 Hydrogen peroxide <=> Oxygen + 2 H2O (R00009, EC 1.11.1.6). Catalysed by catalase: katB (K0H81_16635).
Step 5: From the product of step 3: Glyoxylate + L-Glutamate <=> 2-Oxoglutarate + Glycine. Glycine + 2-Oxoglutarate <=> Glyoxylate + L-Glutamate (R00372, EC 2.6.1.44). Catalysed by alanine-glyoxylate transaminase / serine-glyoxylate transaminase / serine-pyruvate transaminase: K0H81_01525.
  Alternative to step 5: Glyoxylate => Glycine. L-Alanine + Glyoxylate <=> Pyruvate + Glycine (R00369, EC 2.6.1.44). Catalysed by alanine-glyoxylate transaminase / serine-glyoxylate transaminase / serine-pyruvate transaminase: K0H81_01525.
Step 6: Glycine <=> L-Serine. 5,10-Methylenetetrahydrofolate + Glycine + H2O <=> Tetrahydrofolate + L-Serine (R00945, EC 2.1.2.1). Catalysed by glycine hydroxymethyltransferase: K0H81_14130.
Step 7: L-Serine + Glyoxylate <=> Hydroxypyruvate + Glycine (R00588, EC 2.6.1.45). Catalysed by alanine-glyoxylate transaminase / serine-glyoxylate transaminase / serine-pyruvate transaminase: K0H81_01525.
Step 8: Hydroxypyruvate <=> D-Glycerate. D-Glycerate + NAD+ <=> Hydroxypyruvate + NADH + H+ (R01388, EC 1.1.1.29). Catalysed by glycerate dehydrogenase: K0H81_15635.
Step 9: D-Glycerate <=> 3-Phospho-D-glycerate. Reaction R01514.
Step 10: From the product of step 7: Glycine <=> Ammonia. Glycine + Tetrahydrofolate + NAD+ <=> 5,10-Methylenetetrahydrofolate + Ammonia + CO2 + NADH + H+ (R01221, EC 1.4.1.27). Catalysed by glycine cleavage system P protein (glycine dehydrogenase): gcvP (K0H81_04270); dihydrolipoyl dehydrogenase: lpdA (K0H81_17845); glycine cleavage system T protein (aminomethyltransferase): gcvT (K0H81_04260); glycine cleavage system H protein: gcvH (K0H81_04265).

## Reaction sequence 18 (genes listed for only part of it)
Step 1: L-Glutamyl-tRNA(Glu) <=> (S)-4-Amino-5-oxopentanoate. Reaction R04109 (hemA), as in step 2 of reaction sequence 1.
Step 2: (S)-4-Amino-5-oxopentanoate <=> 5-Aminolevulinate. Reaction R02272 (hemL), as in step 3 of reaction sequence 1.
Step 3: 5-Aminolevulinate <=> Porphobilinogen. Reaction R00036 (hemB), as in step 4 of reaction sequence 1.
Step 4: Porphobilinogen <=> Hydroxymethylbilane. Reaction R00084 (hemC), as in step 5 of reaction sequence 1.
Step 5: Hydroxymethylbilane <=> Uroporphyrinogen III. Reaction R03165 (K0H81_01660), as in step 6 of reaction sequence 1.
Step 6: Uroporphyrinogen III <=> Precorrin 2. 2 S-Adenosyl-L-methionine + Uroporphyrinogen III <=> 2 S-Adenosyl-L-homocysteine + Precorrin 2 (R03194, EC 2.1.1.107). Catalysed by uroporphyrin-III C-methyltransferase: cobA (K0H81_03495); uroporphyrin-III C-methyltransferase: K0H81_01655.
Step 7: Precorrin 2 <=> Sirohydrochlorin. Precorrin 2 + NAD+ <=> Sirohydrochlorin + NADH + H+ (R03947, EC 1.3.1.76). Catalysed by precorrin-2 dehydrogenase: K0H81_08025.
Step 8: Sirohydrochlorin <=> Siroheme. Reaction R02864.

## Reaction sequence 19
Step 1: L-Valine <=> 3-Methyl-2-oxobutanoic acid. Reaction R01214 (K0H81_01445, K0H81_01510), as in step 5 of reaction sequence 2.
Step 2: 3-Methyl-2-oxobutanoic acid <=> 2-Dehydropantoate. 5,10-Methylenetetrahydrofolate + 3-Methyl-2-oxobutanoic acid + H2O <=> Tetrahydrofolate + 2-Dehydropantoate (R01226, EC 2.1.2.11). Catalysed by 3-methyl-2-oxobutanoate hydroxymethyltransferase: panB (K0H81_16340).
Step 3: 2-Dehydropantoate <=> (R)-Pantoate. (R)-Pantoate + NADP+ <=> 2-Dehydropantoate + NADPH + H+ (R02472, EC 1.1.1.169). Catalysed by 2-dehydropantoate 2-reductase: K0H81_05160.
Step 4: New starting compound: L-Aspartate <=> beta-Alanine. L-Aspartate <=> beta-Alanine + CO2 (R00489, EC 4.1.1.11). Catalysed by aspartate 1-decarboxylase: panP (K0H81_06950).
Step 5: (R)-Pantoate + beta-Alanine <=> Pantothenate. ATP + (R)-Pantoate + beta-Alanine <=> AMP + Diphosphate + Pantothenate (R02473, EC 6.3.2.1). Catalysed by pantoate--beta-alanine ligase: panC (K0H81_16345).

## Reaction sequence 20 (genes listed for only part of it)
Step 1: Ammonia <=> L-Glutamine. ATP + L-Glutamate + Ammonia <=> ADP + Orthophosphate + L-Glutamine (R00253, EC 6.3.1.2). Catalysed by glutamine synthetase: K0H81_15205, glnA (K0H81_18645).
Step 2: L-Glutamine <=> Carbamoyl phosphate. 2 ATP + L-Glutamine + HCO3- + H2O <=> 2 ADP + Orthophosphate + L-Glutamate + Carbamoyl phosphate (R00575, EC 6.3.5.5). Catalysed by carbamoyl-phosphate synthase large subunit: carB (K0H81_05435); carbamoyl-phosphate synthase small subunit: carA (K0H81_05430).
Step 3: Carbamoyl phosphate <=> L-Citrulline. Carbamoyl phosphate + L-Ornithine <=> Orthophosphate + L-Citrulline (R01398, EC 2.1.3.3). Catalysed by ornithine carbamoyltransferase: K0H81_01075.
Step 4: L-Citrulline <=> N-(L-Arginino)succinate. ATP + L-Citrulline + L-Aspartate <=> AMP + Diphosphate + N-(L-Arginino)succinate (R01954, EC 6.3.4.5). Catalysed by argininosuccinate synthase: K0H81_01080.
Step 5: N-(L-Arginino)succinate <=> L-Arginine. N-(L-Arginino)succinate <=> Fumarate + L-Arginine (R01086, EC 4.3.2.1). Catalysed by argininosuccinate lyase: argH (K0H81_01085).
Step 6: L-Arginine <=> CO2 + Ammonia. Reaction R13308.

## Reaction sequence 21 (genes listed for only part of it)
Step 1: D-Glucose 1-phosphate <=> ADP-glucose. ATP + D-Glucose 1-phosphate <=> Diphosphate + ADP-glucose (R00948, EC 2.7.7.27). Catalysed by glucose-1-phosphate adenylyltransferase: glgC (K0H81_14200).
Step 2: ADP-glucose <=> Amylose. ADP-glucose + Amylose <=> ADP + Amylose (R02421, EC 2.4.1.21). Catalysed by starch synthase: K0H81_14195.
Step 3: Amylose <=> Starch (R02110, EC 2.4.1.18). Catalysed by 1,4-alpha-glucan branching enzyme: glgB (K0H81_14215).
Step 4: Starch <=> Maltodextrin. Starch + n H2O <=> (n+1) Maltodextrin (R11261, EC 3.2.1.68). Catalysed by isoamylase: glgX (K0H81_14210).
Step 5: Maltodextrin <=> 1-alpha-D-[(1->4)-alpha-D-Glucosyl](n-1)-alpha-D-glucopyranoside. Reaction R01824.
Step 6: 1-alpha-D-[(1->4)-alpha-D-Glucosyl](n-1)-alpha-D-glucopyranoside <=> alpha,alpha-Trehalose. Reaction R11256.

## Reaction sequence 22 (genes listed for only part of it)
Step 1: Dimethylallyl diphosphate + Isopentenyl diphosphate <=> Geranyl diphosphate. Dimethylallyl diphosphate + Isopentenyl diphosphate <=> Diphosphate + Geranyl diphosphate (R01658, EC 2.5.1.1). Catalysed by farnesyl diphosphate synthase: ispA (K0H81_05835).
Step 2: Geranyl diphosphate + Isopentenyl diphosphate <=> trans,trans-Farnesyl diphosphate. Geranyl diphosphate + Isopentenyl diphosphate <=> Diphosphate + trans,trans-Farnesyl diphosphate (R02003, EC 2.5.1.10). Catalysed by farnesyl diphosphate synthase: ispA.
Step 3: trans,trans-Farnesyl diphosphate + Isopentenyl diphosphate <=> Geranylgeranyl diphosphate. Reaction R02061.

## Further reactions
  3-Oxo-OPC8-CoA <=> OPC6-CoA. OPC6-CoA + Acetyl-CoA <=> CoA + 3-Oxo-OPC8-CoA (R07891, EC 2.3.1.16). Catalysed by acetyl-CoA acyltransferase: fadA (K0H81_00085), fadI (K0H81_07515).
  3-Oxo-OPC6-CoA <=> OPC4-CoA. OPC4-CoA + Acetyl-CoA <=> CoA + 3-Oxo-OPC6-CoA (R07895, EC 2.3.1.16). Catalysed by acetyl-CoA acyltransferase: fadA, fadI.
  3-Oxo-OPC4-CoA <=> (+)-7-Isojasmonic acid CoA. (+)-7-Isojasmonic acid CoA + Acetyl-CoA <=> CoA + 3-Oxo-OPC4-CoA (R07899, EC 2.3.1.16). Catalysed by acetyl-CoA acyltransferase: fadA, fadI.
  Acetyl-CoA <=> Acetoacetyl-CoA. 2 Acetyl-CoA <=> CoA + Acetoacetyl-CoA (R00238, EC 2.3.1.16, 2.3.1.9). Catalysed by acetyl-CoA C-acetyltransferase: K0H81_05345, K0H81_11510; acetyl-CoA acyltransferase: fadA, fadI.
  trans-Anhydromevalonate 5-phosphate <=> Isopentenyl phosphate. trans-Anhydromevalonate 5-phosphate <=> Isopentenyl phosphate + CO2 (R12895, EC 4.1.1.126). Catalysed by flavin prenyltransferase: K0H81_16390.
  D-Mannose 6-phosphate <=> D-Mannose 1-phosphate (R01818, EC 5.4.2.8). Catalysed by phosphomannomutase: K0H81_06905.
  Anthraniloyl-CoA <=> 2-Methylquinolin-4-ol. Anthraniloyl-CoA + 2 Malonyl-CoA <=> 2-Methylquinolin-4-ol + 3 CO2 + 3 CoA (R12049, EC 2.3.1.-). Catalysed by acyl carrier protein: acpP (K0H81_11830).
  Indoleglycerol phosphate <=> Indole. Indoleglycerol phosphate <=> Indole + D-Glyceraldehyde 3-phosphate (R02340, EC 4.2.1.20). Catalysed by tryptophan synthase alpha chain: trpA; tryptophan synthase beta chain: trpB.
  L-Methionine <=> S-Adenosyl-L-methionine. Orthophosphate + Diphosphate + S-Adenosyl-L-methionine <=> ATP + L-Methionine + H2O (R00177, EC 2.5.1.6). Catalysed by S-adenosylmethionine synthetase: metK (K0H81_03890).
  L-Tryptophan <=> 7-Chloro-L-tryptophan. L-Tryptophan + FADH2 + Cl- + Oxygen + H+ <=> 7-Chloro-L-tryptophan + FAD + 2 H2O (R09570, EC 1.14.19.9). Catalysed by tryptophan 7-halogenase: K0H81_08215, K0H81_14540.
  Prephenate <=> L-Arogenate. Oxaloacetate + L-Arogenate <=> L-Aspartate + Prephenate (R01731, EC 2.6.1.57). Catalysed by aromatic-amino-acid transaminase: K0H81_09735.
  L-Arogenate <=> L-Phenylalanine. L-Arogenate <=> L-Phenylalanine + H2O + CO2 (R00691, EC 4.2.1.51). Catalysed by chorismate mutase / prephenate dehydratase: K0H81_14755.
  L-Glutamate + L-Cysteine => gamma-L-Glutamyl-L-cysteine. ATP + L-Glutamate + L-Cysteine <=> ADP + Orthophosphate + gamma-L-Glutamyl-L-cysteine (R00894, EC 6.3.2.2). Catalysed by glutamate---cysteine ligase: gshA (K0H81_13890).
  trans,trans-Farnesyl diphosphate <=> di-trans,poly-cis-Undecaprenyl diphosphate. trans,trans-Farnesyl diphosphate + 8 Isopentenyl diphosphate <=> di-trans,poly-cis-Undecaprenyl diphosphate + 8 Diphosphate (R06447, EC 2.5.1.31). Catalysed by undecaprenyl diphosphate synthase: uppS (K0H81_06470).
  trans,trans-Farnesyl diphosphate <=> all-trans-Octaprenyl diphosphate. trans,trans-Farnesyl diphosphate + 5 Isopentenyl diphosphate <=> all-trans-Octaprenyl diphosphate + 5 Diphosphate (R09248, EC 2.5.1.90). Catalysed by octaprenyl-diphosphate synthase: ispB (K0H81_15735).
  Acyl-carrier protein + Malonyl-CoA <=> Malonyl-[acyl-carrier protein]. Malonyl-CoA + Acyl-carrier protein <=> CoA + Malonyl-[acyl-carrier protein] (R01626, EC 2.3.1.39). Catalysed by [acyl-carrier-protein] S-malonyltransferase: fabD (K0H81_11840).
  Acetyl-CoA <=> Malonyl-CoA. ATP + Acetyl-CoA + HCO3- <=> ADP + Orthophosphate + Malonyl-CoA (R00742, EC 6.4.1.2). Catalysed by acetyl-CoA carboxylase, biotin carboxylase subunit: accC (K0H81_17510); acetyl-CoA carboxylase biotin carboxyl carrier protein: accB (K0H81_17505).
  Acetate <=> Acetyl-CoA. ATP + Acetate + CoA <=> AMP + Diphosphate + Acetyl-CoA (R00235, EC 6.2.1.1). Catalysed by acetyl-CoA synthetase: acs (K0H81_12170).
  Propanoyl-CoA + Acetyl-CoA <=> 2-Methylacetoacetyl-CoA. Propanoyl-CoA + Acetyl-CoA <=> CoA + 2-Methylacetoacetyl-CoA (R00927, EC 2.3.1.16). Catalysed by acetyl-CoA acyltransferase: fadA, fadI.
  cis-beta-D-Glucosyl-2-hydroxycinnamate <=> cis-2-Hydroxycinnamate. cis-beta-D-Glucosyl-2-hydroxycinnamate + H2O <=> cis-2-Hydroxycinnamate + D-Glucose (R04998, EC 3.2.1.21). Catalysed by beta-glucosidase: K0H81_11330; beta-glucosidase: K0H81_11340.
  Malonyl-CoA <=> Dodecanoyl-[acyl-carrier protein]. Malonyl-CoA + Acetyl-CoA <=> Dodecanoyl-[acyl-carrier protein] (R11671). Catalysed by 3-oxoacyl-[acyl-carrier protein] reductase: K0H81_11480, fabG (K0H81_11835), K0H81_18425; [acyl-carrier-protein] S-malonyltransferase: fabD.
  L-Aspartate <=> Oxaloacetate. L-Aspartate + 2-Oxoglutarate <=> Oxaloacetate + L-Glutamate (R00355, EC 2.6.1.1). Catalysed by aspartate aminotransferase: K0H81_09975.
  Oxaloacetate <=> Phosphoenolpyruvate. ATP + Oxaloacetate <=> ADP + Phosphoenolpyruvate + CO2 (R00341, EC 4.1.1.49). Catalysed by phosphoenolpyruvate carboxykinase (ATP): K0H81_19055.
  Pyruvate <=> Phosphoenolpyruvate. ATP + Pyruvate + H2O <=> AMP + Phosphoenolpyruvate + Orthophosphate (R00199, EC 2.7.9.2). Catalysed by pyruvate, water dikinase: ppsA (K0H81_12105).
  Pyruvate <=> Phosphoenolpyruvate. ATP + Pyruvate <=> ADP + Phosphoenolpyruvate (R00200, EC 2.7.1.40). Catalysed by pyruvate kinase: pyk (K0H81_09455).
  Pyruvate <=> Acetyl-CoA. Pyruvate + CoA + NAD+ <=> Acetyl-CoA + CO2 + NADH + H+ (R00209, EC 1.2.1.104). Catalysed by pyruvate dehydrogenase E1 component: aceE (K0H81_17855); dihydrolipoyl dehydrogenase: lpdA; pyruvate dehydrogenase E2 component (dihydrolipoyllysine-residue acetyltransferase): aceF (K0H81_17850).
  4-Coumarate <=> 4-Hydroxystyrene. 4-Coumarate <=> 4-Hydroxystyrene + CO2 (R02952, EC 4.1.1.102). Catalysed by flavin prenyltransferase: K0H81_16390.
  Sinapyl alcohol <=> Syringyl lignin (R03919, EC 1.11.1.21). Catalysed by catalase-peroxidase: katG (K0H81_03675).
  L-Tyrosine <=> 3-(4-Hydroxyphenyl)pyruvate. L-Tyrosine + 2-Oxoglutarate <=> 3-(4-Hydroxyphenyl)pyruvate + L-Glutamate (R00734, EC 2.6.1.1, 2.6.1.57, 2.6.1.9). Catalysed by aspartate aminotransferase: K0H81_09975; histidinol-phosphate aminotransferase: hisC; aromatic-amino-acid transaminase: K0H81_09735.
  Coniferyl alcohol <=> Guaiacyl lignin (R02596, EC 1.11.1.21). Catalysed by catalase-peroxidase: katG.
  4-Coumaryl alcohol <=> p-Hydroxyphenyl lignin (R04007, EC 1.11.1.21). Catalysed by catalase-peroxidase: katG.
  Dimethylallyl diphosphate <=> tRNA containing 6-isopentenyladenosine. Dimethylallyl diphosphate + tRNA adenine <=> Diphosphate + tRNA containing 6-isopentenyladenosine (R01122, EC 2.5.1.75). Catalysed by tRNA dimethylallyltransferase: miaA (K0H81_02950).
  Dimethylallyl diphosphate <=> 1-Hydroxy-2-methyl-2-butenyl 4-diphosphate. Dimethylallyl diphosphate + 2 Oxidized ferredoxin + H2O <=> 1-Hydroxy-2-methyl-2-butenyl 4-diphosphate + 2 Reduced ferredoxin + 2 H+ (R08210, EC 1.17.7.4). Catalysed by 4-hydroxy-3-methylbut-2-en-1-yl diphosphate reductase: ispH.
  L-Valine <=> 3-Methyl-2-oxobutanoic acid. L-Valine + Pyruvate <=> 3-Methyl-2-oxobutanoic acid + L-Alanine (R01215, EC 2.6.1.66). Catalysed by alanine-synthesizing transaminase: K0H81_10165.
  L-Valine <=> 3-Methyl-2-oxobutanoic acid. L-Valine + H2O + NAD+ <=> 3-Methyl-2-oxobutanoic acid + Ammonia + NADH + H+ (R01434, EC 1.4.1.9). Catalysed by leucine dehydrogenase: K0H81_12075.
  L-Isoleucine <=> (S)-3-Methyl-2-oxopentanoic acid. L-Isoleucine + NAD+ + H2O <=> (S)-3-Methyl-2-oxopentanoic acid + Ammonia + NADH + H+ (R02196, EC 1.4.1.9). Catalysed by leucine dehydrogenase: K0H81_12075.
  2-Oxoglutarate <=> Succinyl-CoA. 2-Oxoglutarate + CoA + NAD+ <=> Succinyl-CoA + CO2 + NADH + H+ (R08549, EC 1.2.1.105). Catalysed by 2-oxoglutarate dehydrogenase E1 component: sucA (K0H81_11570); dihydrolipoyl dehydrogenase: lpdA; 2-oxoglutarate dehydrogenase E2 component (dihydrolipoamide succinyltransferase): odhB (K0H81_11565).
  L-Glutamate <=> 2-Oxoglutarate. 2 L-Glutamate + NADP+ <=> L-Glutamine + 2-Oxoglutarate + NADPH + H+ (R00114, EC 1.4.1.13). Catalysed by glutamate synthase (NADPH) large chain: gltB (K0H81_14955); glutamate synthase (NADPH) small chain: K0H81_14960.
  L-Glutamate <=> L-Glutamyl 5-phosphate. ATP + L-Glutamate <=> ADP + L-Glutamyl 5-phosphate (R00239, EC 2.7.2.11). Catalysed by glutamate 5-kinase: proB (K0H81_04495), proB (K0H81_05385).
  L-Glutamate <=> N-Acetyl-L-glutamate. Acetyl-CoA + L-Glutamate <=> CoA + N-Acetyl-L-glutamate (R00259, EC 2.3.1.1). Catalysed by amino-acid N-acetyltransferase: argA (K0H81_18135).
  N-Acetyl-L-glutamate <=> N-Acetyl-L-glutamate 5-phosphate. ATP + N-Acetyl-L-glutamate <=> ADP + N-Acetyl-L-glutamate 5-phosphate (R02649, EC 2.7.2.8). Catalysed by acetylglutamate kinase: argB (K0H81_01070).
  Uroporphyrinogen I <=> Coproporphyrinogen I. Uroporphyrinogen I <=> Coproporphyrinogen I + 4 CO2 (R04972, EC 4.1.1.37). Catalysed by uroporphyrinogen decarboxylase: hemE.
  Heme <=> Heme O. Heme + H2O + trans,trans-Farnesyl diphosphate <=> Heme O + Diphosphate (R07411, EC 2.5.1.141). Catalysed by heme o synthase: cyoE (K0H81_00580), cyoE (K0H81_01935).
  Heme O <=> Heme A. Heme O + H2O + 2 Acceptor <=> Heme A + 2 Reduced acceptor (R07412, EC 1.17.99.9). Catalysed by heme a synthase: K0H81_00585.
  3-Phospho-D-glycerate <=> 3-Phospho-D-glyceroyl phosphate. ATP + 3-Phospho-D-glycerate <=> ADP + 3-Phospho-D-glyceroyl phosphate (R01512, EC 2.7.2.3). Catalysed by phosphoglycerate kinase: K0H81_03905.
  3-Phospho-D-glycerate <=> 3-Phosphonooxypyruvate. 3-Phospho-D-glycerate + NAD+ <=> 3-Phosphonooxypyruvate + NADH + H+ (R01513, EC 1.1.1.95). Catalysed by D-3-phosphoglycerate dehydrogenase / 2-oxoglutarate reductase: serA (K0H81_16665).
  L-Serine <=> Pyruvate. L-Serine <=> Pyruvate + Ammonia (R00220, EC 4.3.1.17, 4.3.1.19). Catalysed by L-serine dehydratase: K0H81_03835, K0H81_11720; threonine dehydratase: ilvA (K0H81_01520).
  L-Serine <=> O-Phospho-L-serine. O-Phospho-L-serine + H2O <=> L-Serine + Orthophosphate (R00582, EC 3.1.3.3). Catalysed by phosphoserine phosphatase: serB (K0H81_05585).
  O-Phospho-L-serine <=> 3-Phosphonooxypyruvate. O-Phospho-L-serine + 2-Oxoglutarate <=> 3-Phosphonooxypyruvate + L-Glutamate (R04173, EC 2.6.1.52). Catalysed by phosphoserine aminotransferase: serC (K0H81_09980).
  L-Cystathionine <=> L-Homocysteine. L-Cystathionine + H2O <=> L-Homocysteine + Ammonia + Pyruvate (R01286, EC 4.4.1.13). Catalysed by cysteine-S-conjugate beta-lyase: K0H81_10850.
  L-Homocysteine <=> L-Methionine. 5-Methyltetrahydrofolate + L-Homocysteine <=> Tetrahydrofolate + L-Methionine (R00946, EC 2.1.1.13). Catalysed by 5-methyltetrahydrofolate--homocysteine methyltransferase: metH (K0H81_03685).
  2-(2'-Methylthio)ethylmalic acid <=> 3-(2'-Methylthio)ethylmalic acid (R08620, EC 4.2.1.170). Catalysed by 3-isopropylmalate/(R)-2-methylmalate dehydratase large subunit: leuC.
  2-Oxo-5-methylthiopentanoic acid <=> Homomethionine. 2-Oxo-5-methylthiopentanoic acid + L-Amino acid <=> Homomethionine + 2-Oxo acid (R08622, EC 2.6.1.-). Catalysed by branched-chain amino acid aminotransferase: K0H81_01445, K0H81_01510.
  L-Homocysteine <=> L-Methionine. 5-Methyltetrahydropteroyltri-L-glutamate + L-Homocysteine <=> Tetrahydropteroyltri-L-glutamate + L-Methionine (R04405, EC 2.1.1.14). Catalysed by 5-methyltetrahydropteroyltriglutamate--homocysteine methyltransferase: metE (K0H81_04645).
  D-Glycerate <=> 2-Phospho-D-glycerate. D-Glycerate + ATP <=> 2-Phospho-D-glycerate + ADP (R08572, EC 2.7.1.165). Catalysed by glycerate 2-kinase: K0H81_06955.
  2-Phospho-D-glycerate <=> Phosphoenolpyruvate. 2-Phospho-D-glycerate <=> Phosphoenolpyruvate + H2O (R00658, EC 4.2.1.11). Catalysed by enolase 1/2/3: eno (K0H81_14030).
  2-Phospho-D-glycerate <=> 3-Phospho-D-glycerate (R01518, EC 5.4.2.12). Catalysed by 2,3-bisphosphoglycerate-independent phosphoglycerate mutase: gpmM (K0H81_19985).
  Ammonia <=> L-Glutamine. L-Glutamine + H2O <=> L-Glutamate + Ammonia (R00256, EC 3.5.1.2, 6.3.5.5). Catalysed by glutaminase: glsB (K0H81_14465); carbamoyl-phosphate synthase large subunit: carB; carbamoyl-phosphate synthase small subunit: carA.
  L-Proline <=> (S)-1-Pyrroline-5-carboxylate. L-Proline + NAD+ <=> (S)-1-Pyrroline-5-carboxylate + NADH + H+ (R01248, EC 1.5.1.2). Catalysed by pyrroline-5-carboxylate reductase: proC (K0H81_04485), proC (K0H81_14415).
  L-Proline <=> (S)-1-Pyrroline-5-carboxylate. L-Proline + NADP+ <=> (S)-1-Pyrroline-5-carboxylate + NADPH + H+ (R01251, EC 1.5.1.2). Catalysed by pyrroline-5-carboxylate reductase: proC.
  L-Proline <=> (S)-1-Pyrroline-5-carboxylate. L-Proline + Quinone <=> (S)-1-Pyrroline-5-carboxylate + Hydroquinone (R01253, EC 1.5.5.2). Catalysed by RHH-type transcriptional regulator, proline utilization regulon repressor / proline dehydrogenase / delta 1-pyrroline-5-carboxylate dehydrogenase: putA (K0H81_03200).
  ATP + Glycerol <=> ADP + sn-Glycerol 3-phosphate (R00847, EC 2.7.1.30). Catalysed by glycerol kinase: glpK (K0H81_18075).
  Links Triacylglycerol and 1,2-Diacyl-sn-glycerol. Triacylglycerol + H2O <=> 1,2-Diacyl-sn-glycerol + Fatty acid (R02250, EC 3.1.1.3). Catalysed by triacylglycerol lipase: K0H81_17295.
  CDP-diacylglycerol <=> Phosphatidylserine. CDP-diacylglycerol + L-Serine <=> CMP + Phosphatidylserine (R01800, EC 2.7.8.8). Catalysed by CDP-diacylglycerol---serine O-phosphatidyltransferase: pssA (K0H81_09905); CDP-diacylglycerol---serine O-phosphatidyltransferase: pssA (K0H81_04850).
  Phosphatidylserine <=> Phosphatidylethanolamine. Phosphatidylserine <=> Phosphatidylethanolamine + CO2 (R02055, EC 4.1.1.65). Catalysed by phosphatidylserine decarboxylase: asd (K0H81_02875).
  Phosphatidate <=> CDP-diacylglycerol. CTP + Phosphatidate <=> Diphosphate + CDP-diacylglycerol (R01799, EC 2.7.7.41). Catalysed by phosphatidate cytidylyltransferase: K0H81_06475.
  Phosphatidate <=> 1-Acyl-sn-glycerol 3-phosphate. Phosphatidate + CoA <=> 1-Acyl-sn-glycerol 3-phosphate + Acyl-CoA (R02241, EC 2.3.1.51). Catalysed by 1-acyl-sn-glycerol-3-phosphate acyltransferase: K0H81_02335.
  1,2-Diacyl-sn-glycerol <=> Phosphatidate. ATP + 1,2-Diacyl-sn-glycerol <=> ADP + Phosphatidate (R02240, EC 2.7.1.107). Catalysed by diacylglycerol kinase (ATP): K0H81_11920.

Name of this pathway: Biosynthesis of secondary metabolites - Shewanella halotolerans
KEGG pathway shao01110
